One subsystem of Path2Models BMID000000140722, a genome-scale metabolic model of Megasphaera elsdenii DSM 20460: 6 reactions and 7 genes.
The model assigns no subsystems; reactions are grouped by the KEGG pathway of their KEGG reaction, so a group may be only a fragment of its pathway. Arrows are two-way because the pipeline did not curate directions.

reaction | equation | compartment | EC | gene rule | PMID
ATP:D-glucose 6-phosphotransferase | H(+) + beta-D-glucose 6-phosphate(2-) + ADP <-> ATP + D-glucopyranose | intracellular | 2.7.1.1, 2.7.1.2 | MELS_0324 or MELS_0384 | -
dTDP-6-deoxy-L-talose:NADP+ 4-oxidoreductase | H(+) + dTDP-4-dehydro-6-deoxy-L-mannose(2-) + NADPH <-> NADP(+) + dTDP-6-deoxy-beta-L-mannose | intracellular | 1.1.1.133, 1.1.1.134 | MELS_1884 | -
dTDP-4-dehydro-6-deoxy-D-glucose 3,5-epimerase | dTDP-4-dehydro-6-deoxy-L-mannose(2-) <-> dTDP-4-dehydro-6-deoxy-alpha-D-glucose | intracellular | 5.1.3.13 | MELS_1883 | -
dTDPglucose 4,6-hydro-lyase | H2O + dTDP-4-dehydro-6-deoxy-alpha-D-glucose <-> dTDP-alpha-D-glucose | intracellular | 4.2.1.46 | MELS_1887 | -
dTTP:alpha-D-glucose-1-phosphate thymidylyltransferase | H(+) + diphosphate(3-) + dTDP-alpha-D-glucose <-> H(+) + dTTP(3-) + alpha-D-glucose 1-phosphate(2-) | intracellular | 2.7.7.24, 2.7.7.33 | MELS_1889 | -
alpha-D-Glucose 1-phosphate 1,6-phosphomutase | beta-D-glucose 6-phosphate(2-) <-> alpha-D-glucose 1-phosphate(2-) | intracellular | 5.4.2.2, 5.4.2.5 | MELS_1912 | -

Genes: MELS_0324, MELS_0384, MELS_1884, MELS_1883, MELS_1887, MELS_1889, MELS_1912

Subsystem: Streptomycin biosynthesis